One subsystem of AGORA2 Sutterella wadsworthensis 2 1 59BFAA, a genome-scale metabolic model of Sutterella wadsworthensis 2 1 59BFAA, version 2.01: 147 reactions and 113 genes.

1. Demand for ATP, Cytosolic
   ATP + H2O -> ADP + H+ + phosphate  (cytosol)

2. DNA replication
   -> DNA replication  (cytosol)
   Genes: HMPREF9465_RS02535 and HMPREF9465_RS08020 and (WP_005433879.1 or HMPREF9465_RS02740 or HMPREF9465_RS01250 or HMPREF9465_RS04640) and (HMPREF9465_RS04255 or HMPREF9465_RS07730) and HMPREF9465_RS08990 and unknown genes and HMPREF9465_RS03410 and (HMPREF9465_RS07345 or WP_051009049.1) and unknown gene and HMPREF9465_RS03530 and HMPREF9465_RS09690 and unknown gene and (HMPREF9465_RS03405 or WP_005434131.1) and (WP_005435651.1 or HMPREF9465_RS12455) and HMPREF9465_RS07715 and (WP_005434133.1 or HMPREF9465_RS03415 or HMPREF9465_RS08775) and (HMPREF9465_RS11775 or WP_005437291.1) and HMPREF9465_RS08195 and unknown genes and HMPREF9465_RS08015 and HMPREF9465_RS07190

3. Protein biosynthesis
   -> Protein biosynthesis  (cytosol)
   Genes: HMPREF9465_RS03865 and HMPREF9465_RS08290 and HMPREF9465_RS02785 and HMPREF9465_RS02615 and HMPREF9465_RS09035 and HMPREF9465_RS00870 and HMPREF9465_RS03950 and HMPREF9465_RS01910 and HMPREF9465_RS03785 and HMPREF9465_RS03700 and HMPREF9465_RS03825 and HMPREF9465_RS08310 and HMPREF9465_RS03790 and HMPREF9465_RS07545 and HMPREF9465_RS01740 and HMPREF9465_RS03900 and HMPREF9465_RS03845 and HMPREF9465_RS07335 and HMPREF9465_RS08285 and HMPREF9465_RS03910 and HMPREF9465_RS03760 and HMPREF9465_RS01850 and HMPREF9465_RS03870 and HMPREF9465_RS03880 and HMPREF9465_RS07680 and HMPREF9465_RS03830 and HMPREF9465_RS03300 and HMPREF9465_RS03930 and HMPREF9465_RS03835 and HMPREF9465_RS01855 and HMPREF9465_RS03875 and HMPREF9465_RS08150 and HMPREF9465_RS03765 and HMPREF9465_RS07500 and HMPREF9465_RS03855 and HMPREF9465_RS03080 and HMPREF9465_RS01475 and HMPREF9465_RS01945 and HMPREF9465_RS02525 and unknown gene and HMPREF9465_RS02620 and HMPREF9465_RS07605 and HMPREF9465_RS01915 and HMPREF9465_RS03925 and HMPREF9465_RS03905 and HMPREF9465_RS03815 and HMPREF9465_RS03890 and HMPREF9465_RS08560 and HMPREF9465_RS03840 and HMPREF9465_RS03895 and HMPREF9465_RS03885 and HMPREF9465_RS03305 and (HMPREF9465_RS03215 or WP_005434093.1) and unknown gene and HMPREF9465_RS07525 and HMPREF9465_RS03810 and HMPREF9465_RS09605 and HMPREF9465_RS01330 and HMPREF9465_RS03850 and HMPREF9465_RS05720 and HMPREF9465_RS03935 and unknown gene and HMPREF9465_RS01935 and HMPREF9465_RS03770 and HMPREF9465_RS03820 and HMPREF9465_RS07695 and HMPREF9465_RS07725 and HMPREF9465_RS01930 and HMPREF9465_RS03295 and HMPREF9465_RS11825 and HMPREF9465_RS03920 and HMPREF9465_RS09595 and HMPREF9465_RS01840 and HMPREF9465_RS08555 and HMPREF9465_RS03860 and HMPREF9465_RS02010 and HMPREF9465_RS07520

4. RNA transcription
   -> RNA transcription  (cytosol)
   Genes: HMPREF9465_RS03780 and HMPREF9465_RS03775 and unknown gene and HMPREF9465_RS03945 and (WP_005435666.1 or HMPREF9465_RS07585 or HMPREF9465_RS07575) and HMPREF9465_RS07360 and unknown genes and (WP_005433379.1 or HMPREF9465_RS01420) and HMPREF9465_RS07690 and unknown genes and HMPREF9465_RS03095

Boundary reactions, cytosol, leaves the system: 4-Hydroxy-benzyl alcohol; 5-deoxyribose; Sodium; Biotin; 5-Deoxyadenosine; KDO(2)-lipid IV(A) with laurate.

Boundary reactions, extracellular space, both ways: 1,2-Diacyl-sn-glycerol (dioctadecanoyl, n-C18:0); 2-Demethylmenaquinone 8; 5-Fluorouracil; 7-Aminoclonazepam; chenodeoxycholate; L-cysteate(1-); N-acetyl-D-glucosamine; Adenosylcobalamin; S-Adenosyl-L-homocysteine; L-alanine; L-alanyl-L-aspartate; L-alanyl-L-glutamine; L-alanyl-L-glutamate; L-alanylglycine; L-alanyl-L-histidine; L-alanyl-L-leucine; L-alanyl-L-threonine; 7-Amino Nitrozepam; Arbutin; L-arginine; L-asparagine; L-aspartate; butanesulfonate; calcium(2+); Cob(I)alamin; Cob(II)alamin; Cadmium; L-cysteinylglycine; Chloramphenicol; Cholate; chorismate; Citrate; Chloride; Carbon dioxide; Co2+; Cu2+; Clonazepam; deoxycholic acid; laurate; glycochenodeoxycholate; Dimethyl sulfide; Dimethyl sulfoxide; ethanesulfonate; 5-Fluorocytosine; Fe2+; Fe3+; Folate; Formate; D-Fructose; Fumarate; galactitol; D-Glucosamine; glycocholate; D-glucose; L-glutamine; L-glutamate; Glycine; Glycyl-L-asparagine; Glycyl-L-aspartate; Glycerol 3-phosphate; Gly-Cys; Glycyl-L-glutamine; Glycyl-L-glutamate; Glycylleucine; Glycyl-L-methionine; Glycylphenylalanine; Glycylproline; Glycyl-L-tyrosine; proton; Water; Hexadecanoate (n-C16:0); hexanesulfonate; Hg2+; Hypoxanthine; L-isoleucine; Isethionic acid; potassium; L-leucine; L-lysine; L-malate; Maltose; D-Mannose; D-Methionine; L-methionine; L-methionyl-L-alanine; L-methionine-R-sulfoxide; L-Methionine Sulfoxide; magnesium; Mn2+; D-Mannitol; 3-(n-Morpholino)Propanesulfonic Acid; Menaquinone 8; methanesulfonate; Sodium; Nitrosochloramphenicol; Ammonium; NMN; Nitrite; Nitrate; Nitrazepam, Benzalin, Neozepam; O2; octadecanoate (n-C18:0); Ornithine; Lead; p-Cresol; Protoheme; hydrogenphosphate; (R)-Pantothenate; Diphosphate; L-proline; Putrescine; R406; R788 (Fostamatinib); Salicin; D-glucitol; O-Succinylbenzoyl-CoA; L-serine; Siroheme; sulfate; Spermidine; Succinate; Sucrose; sulfoacetate; Taurine; taurocholate; taurochenodeoxycholate; Taurodeoxycholic acid; Trehalose; L-tryptophan; tetradecanoate (n-C14:0); L-tyrosine; uracil; L-valine; Zinc.

Boundary reactions, cytosol, both ways: Produced biomass; Peptidoglycan polymer (n-1 subunits); Sulfur.

Genes: HMPREF9465_RS02535, HMPREF9465_RS08020, WP_005433879.1, HMPREF9465_RS02740, HMPREF9465_RS01250, HMPREF9465_RS04640, HMPREF9465_RS04255, HMPREF9465_RS07730, HMPREF9465_RS08990, HMPREF9465_RS03410, HMPREF9465_RS07345, WP_051009049.1, HMPREF9465_RS03530, HMPREF9465_RS09690, HMPREF9465_RS03405, WP_005434131.1, WP_005435651.1, HMPREF9465_RS12455, HMPREF9465_RS07715, WP_005434133.1, HMPREF9465_RS03415, HMPREF9465_RS08775, HMPREF9465_RS11775, WP_005437291.1, HMPREF9465_RS08195, HMPREF9465_RS08015, HMPREF9465_RS07190, HMPREF9465_RS03865, HMPREF9465_RS08290, HMPREF9465_RS02785, HMPREF9465_RS02615, HMPREF9465_RS09035, HMPREF9465_RS00870, HMPREF9465_RS03950, HMPREF9465_RS01910, HMPREF9465_RS03785, HMPREF9465_RS03700, HMPREF9465_RS03825, HMPREF9465_RS08310, HMPREF9465_RS03790, HMPREF9465_RS07545, HMPREF9465_RS01740, HMPREF9465_RS03900, HMPREF9465_RS03845, HMPREF9465_RS07335, HMPREF9465_RS08285, HMPREF9465_RS03910, HMPREF9465_RS03760, HMPREF9465_RS01850, HMPREF9465_RS03870, HMPREF9465_RS03880, HMPREF9465_RS07680, HMPREF9465_RS03830, HMPREF9465_RS03300, HMPREF9465_RS03930, HMPREF9465_RS03835, HMPREF9465_RS01855, HMPREF9465_RS03875, HMPREF9465_RS08150, HMPREF9465_RS03765, HMPREF9465_RS07500, HMPREF9465_RS03855, HMPREF9465_RS03080, HMPREF9465_RS01475, HMPREF9465_RS01945, HMPREF9465_RS02525, HMPREF9465_RS02620, HMPREF9465_RS07605, HMPREF9465_RS01915, HMPREF9465_RS03925, HMPREF9465_RS03905, HMPREF9465_RS03815, HMPREF9465_RS03890, HMPREF9465_RS08560, HMPREF9465_RS03840, HMPREF9465_RS03895, HMPREF9465_RS03885, HMPREF9465_RS03305, HMPREF9465_RS03215, WP_005434093.1, HMPREF9465_RS07525, HMPREF9465_RS03810, HMPREF9465_RS09605, HMPREF9465_RS01330, HMPREF9465_RS03850, HMPREF9465_RS05720, HMPREF9465_RS03935, HMPREF9465_RS01935, HMPREF9465_RS03770, HMPREF9465_RS03820, HMPREF9465_RS07695, HMPREF9465_RS07725, HMPREF9465_RS01930, HMPREF9465_RS03295, HMPREF9465_RS11825, HMPREF9465_RS03920, HMPREF9465_RS09595, HMPREF9465_RS01840, HMPREF9465_RS08555, HMPREF9465_RS03860, HMPREF9465_RS02010, HMPREF9465_RS07520, HMPREF9465_RS03780, HMPREF9465_RS03775, HMPREF9465_RS03945, WP_005435666.1, HMPREF9465_RS07585, HMPREF9465_RS07575, HMPREF9465_RS07360, WP_005433379.1, HMPREF9465_RS01420, HMPREF9465_RS07690, HMPREF9465_RS03095

Subsystem: Exchange/demand reaction